Cardiolipin Biosynthesis CL(15:0/i-15:0/18:2(9Z,11Z)/i-24:0) (SMP0222927)

Organism: Homo sapiens
Category: Metabolite Pathway / Metabolic

Description
Cardiolipin (CL) is an important component of the inner mitochondrial membrane where it constitutes about 20% of the total lipid composition. It is essential for the optimal function of numerous enzymes that are involved in mitochondrial energy metabolism (Wikipedia). Cardiolipin biosynthesis occurs mainly in the mitochondria, but there also exists an alternative synthesis route for CDP-diacylglycerol that takes place in the endoplasmic reticulum. This second route may supplement this pathway. All membrane-localized enzymes are coloured dark green in the image. First, dihydroxyacetone phosphate (or glycerone phosphate) from glycolysis is used by the cytosolic enzyme glycerol-3-phosphate dehydrogenase [NAD(+)] to synthesize sn-glycerol 3-phosphate. Second, the mitochondrial outer membrane enzyme glycerol-3-phosphate acyltransferase esterifies an acyl-group to the sn-1 position of sn-glycerol 3-phosphate to form 1-acyl-sn-glycerol 3-phosphate (lysophosphatidic acid or LPA). Third, the enzyme 1-acyl-sn-glycerol-3-phosphate acyltransferase converts LPA into phosphatidic acid (PA or 1,2-diacyl-sn-glycerol 3-phosphate) by esterifying an acyl-group to the sn-2 position of the glycerol backbone. PA is then transferred to the inner mitochondrial membrane to continue cardiolipin synthesis. Fourth, magnesium-dependent phosphatidate cytidylyltransferase catalyzes the conversion of PA into CDP-diacylglycerol. Fifth, CDP-diacylglycerol--glycerol-3-phosphate 3-phosphatidyltransferase synthesizes phosphatidylglycerophosphate (PGP). Sixth, phosphatidylglycerophosphatase and protein-tyrosine phosphatase dephosphorylates PGP to form phosphatidylglycerol (PG). Last, cardiolipin synthase catalyzes the synthesis of cardiolipin by transferring a phosphatidyl group from a second CDP-diacylglycerol to PG. It requires a divalent metal cation cofactor.

Proteins
Glycerol-3-phosphate dehydrogenase [NAD(+)], cytoplasmic (GPD1, P21695); 1-Acyl-sn-glycerol-3-phosphate acyltransferase epsilon (AGPAT5, Q9NUQ2); Phosphatidate cytidylyltransferase 2 (CDS2, O95674); CDP-diacylglycerol--glycerol-3-phosphate 3-phosphatidyltransferase, mitochondrial (PGS1, Q32NB8); Phosphatidylglycerophosphatase and protein-tyrosine phosphatase 1 (PTPMT1, Q8WUK0); Cardiolipin synthase (CRLS1, Q9UJA2); Glycerol-3-phosphate acyltransferase

Genes in the diagram
GPAM

Metabolites
CDP-DG(15:0/15:0); Coenzyme A; Cytidine monophosphate; Cytidine triphosphate; Dihydroxyacetone phosphate; Glycerol 3-phosphate; Hydrogen Ion; LysoPA(15:0/0:0); NAD; NADH; Oleoyl-CoA; PA(15:0/15:0); PG(16:0/16:0); PGP(15:0/15:0); Phosphate; Pyrophosphate; Tetradecanoyl-CoA ; Water

Reactions among these elements
1. Dihydroxyacetone phosphate + NADH => Glycerol 3-phosphate + NAD; enzyme: Glycerol-3-phosphate dehydrogenase [NAD(+)], cytoplasmic (GPD1)
2. CDP-DG(15:0/15:0) + Glycerol 3-phosphate => PGP(15:0/15:0) + Cytidine monophosphate; enzyme: CDP-diacylglycerol--glycerol-3-phosphate 3-phosphatidyltransferase, mitochondrial

References
PMID 16678169, PMID 21173190, PMID 22409430, PMID 18238778, PMID 16460752, PMID 24549054, PMID 7772607, PMID 14702039, PMID 17974005